Carbon fixation in photosynthetic organisms in Candidatus Hoaglandella endobia
Subsystem of 1778263.0 (lanl/friendlyNets), a genome-scale metabolic model of Candidatus Hoaglandella endobia. It holds 3 reactions and 2 genes.
The model file names no subsystems; reactions are grouped by the subsystem or pathway that their identifiers have in BiGG, VMH, KEGG or MetaCyc, so a group may be only a fragment of its pathway.

reaction | equation | compartment | EC | gene rule | PMID
Sedoheptulose 1,7-bisphosphate D-glyceraldehyde-3-phosphate-lyase | Sedoheptulose 1,7-bisphosphate <-> D-Erythrose4-phosphate + Glycerone-phosphate | cytosol | 4.1.2.-, 4.1.2.13 | CUX97341.1 | -
D-Fructose 6-phosphate:D-glyceraldehyde-3-phosphate glycolaldehyde transferase | D-fructose-6-phosphate + Glyceraldehyde3-phosphate <-> D-Xylulose5-phosphate + D-Erythrose4-phosphate | cytosol | 2.2.1.1 | CUX97011.1 | -
D-fructose-6-phosphate D-erythrose-4-phosphate-lyase (adding phosphate, acetyl-phosphate-forming) | 6-O-phosphonato-beta-D-fructofuranose + Phosphate -> H2O + Acetylphosphate + D-Erythrose4-phosphate | cytosol | 4.1.2.22 | - | -